Model Exported from COBRA Toolbox (emilpaulitz/PCM): MetaCyc:glycolysis II (from fructose 6-phosphate)
Organism: an organism or community that the file does not name
10 reactions and 20 genes.

1. 2-phospho-D-glycerate hydro-lyase (phosphoenolpyruvate-forming), EC 4.2.1.11
   2-Phosphoglycerate <=> H2O, water + Phosphoenolpyruvate  (chloroplast)
   Genes: Lj0g3v0334549.1

2. D-Fructose-1,6-bisphosphate 1-phosphohydrolase, EC 3.1.3.11
   H2O, water + Fructose 1,6-bisphosphate => Orthophosphate + 2 H+, proton + D-Fructose 6-phosphate  (chloroplast)
   Genes: Lj1g3v3438870.1

3. ATP:D-fructose-6-phosphate 1-phosphotransferase, EC 2.7.1.11
   Adenosine 5-triphosphate + H+, proton + D-Fructose 6-phosphate => Adenosine 5-diphosphate + Fructose 1,6-bisphosphate  (chloroplast)
   Genes: Lj0g3v0258989.1 or Lj2g3v1453880.1

4. ATP:3-phospho-D-glycerate 1-phosphotransferase, EC 2.7.2.3
   Adenosine 5-triphosphate + 3-Phosphoglycerate <=> Adenosine 5-diphosphate + 3-Phospho-D-glyceroyl phosphate  (chloroplast)
   Genes: Lj3g3v0950490.1 or Lj3g3v0950490.2 or Lj3g3v0950510.2

5. Pyr kinase, EC 2.7.1.40
   Adenosine 5-diphosphate + Phosphoenolpyruvate + H+, proton => Adenosine 5-triphosphate + Pyruvate  (chloroplast)
   Genes: (At1g32440 and Lj5g3v1207980.1) or (Lj5g3v1207980.1 and Lj0g3v0268789.1)

6. ATP:pyruvate,water phosphotransferase, EC 2.7.9.2
   H2O, water + Adenosine 5-triphosphate + Pyruvate => Orthophosphate + Adenosine 5-monophosphate + Phosphoenolpyruvate + 2 H+, proton  (chloroplast)
   Genes: GRMZM2G412611_T01.CDS
   Note: Evidence and GPR from Uniprot or BRENDA

7. D-glyceraldehyde-3-phosphate:NAD+ oxidoreductase (phosphorylating), EC 1.2.1.12, 1.2.1.59
   Nicotinamide adenine dinucleotide + Orthophosphate + Glyceraldehyde 3-phosphate <=> Nicotinamide adenine dinucleotide - reduced + H+, proton + 3-Phospho-D-glyceroyl phosphate  (chloroplast)
   Genes: Lj3g3v0950150.1

8. D-fructose-1,6-bisphosphate D-glyceraldehyde-3-phosphate-lyase (glycerone-phosphate-forming), EC 4.1.2.13
   Fructose 1,6-bisphosphate <=> 4 H+, proton + Dihydroxyacetone phosphate + Glyceraldehyde 3-phosphate  (chloroplast)
   Genes: Lj3g3v3386710.1 or Lj4g3v1683080.1 or Lj5g3v2169570.1

9. D-glyceraldehyde-3-phosphate aldose-ketose-isomerase, EC 5.3.1.1
   Glyceraldehyde 3-phosphate <=> Dihydroxyacetone phosphate  (chloroplast)
   Genes: Lj1g3v4668040.1

10. D-phosphoglycerate 2,3-phosphomutase, EC 5.4.2.11, 5.4.2.12
   2-Phosphoglycerate <=> 3-Phosphoglycerate  (chloroplast)
   Genes: Lj0g3v0032249.1 or Lj1g3v0638730.1 or Lj1g3v0638730.2 or Lj4g3v2820090.1

Genes: Lj0g3v0334549.1, Lj0g3v0258989.1, Lj2g3v1453880.1, Lj1g3v3438870.1, Lj1g3v4668040.1, Lj3g3v0950150.1, Lj3g3v3386710.1, Lj4g3v1683080.1, Lj5g3v2169570.1, Lj3g3v0950490.1, Lj3g3v0950490.2, Lj3g3v0950510.2, Lj0g3v0032249.1, Lj1g3v0638730.1, Lj1g3v0638730.2, Lj4g3v2820090.1, At1g32440, Lj5g3v1207980.1, Lj0g3v0268789.1, GRMZM2G412611_T01.CDS